Amino sugar and nucleotide sugar metabolism in Sulfolobus islandicus (strain HVE10/4)
Subsystem of Path2Models BMID000000142058, a genome-scale metabolic model of Sulfolobus islandicus (strain HVE10/4). It holds 15 reactions and 12 genes.
The model assigns no subsystems; reactions are grouped by the KEGG pathway of their KEGG reaction, so a group may be only a fragment of its pathway. Arrows are two-way because the pipeline did not curate directions.

reaction | equation | compartment | EC | gene rule | PMID
MNXR24865_i: UDP-glucose:NAD+ 6-oxidoreductase | H2O + UDP-D-glucose(2-) + 2 NAD(+) ⇌ 3 H(+) + 2 NADH(2-) + UDP-alpha-D-glucuronate(3-) | intracellular | 1.1.1.22 | SIH_RS02375 or SIH_RS02740 | -
MNXR55998_i: UDP-glucose 4-epimerase | UDP-D-glucose(2-) ⇌ UDP-alpha-D-galactose | intracellular | 5.1.3.2 | SIH_RS10080 | -
MNXR542_i: N-Acetyl-D-glucosamine-6-phosphate amidohydrolase | H2O + N-acetyl-D-glucosamine 6-phosphate ⇌ acetate + 2-ammonio-2-deoxy-D-glucopyranose 6-phosphate(1-) | intracellular | 3.5.1.25 | nagA | -
MNXR37162_i: L-glutamine:D-fructose-6-phosphate isomerase (deaminating) | L-glutamine zwitterion + beta-D-fructofuranose 6-phosphate(2-) ⇌ 2-ammonio-2-deoxy-D-glucopyranose 6-phosphate(1-) + L-glutamate | intracellular | 2.6.1.16 | glmS or glmS or cobB | -
MNXR37125_i: D-glucosamine-6-phosphate aminohydrolase (ketol isomerizing) | H2O + 2-ammonio-2-deoxy-D-glucopyranose 6-phosphate(1-) ⇌ NH4(+) + beta-D-fructofuranose 6-phosphate(2-) | intracellular | 3.5.99.6 | cobB or glmS or glmS | -
MNXR35757_i: alpha-D-Glucose 6-phosphate ketol-isomerase | beta-D-fructofuranose 6-phosphate(2-) ⇌ alpha-D-glucose 6-phosphate(2-) | intracellular | 5.3.1.9 | SIH_RS00450 | -
MNXR34277_i: alpha-D-Glucose 1-phosphate 1,6-phosphomutase | alpha-D-glucose 6-phosphate(2-) ⇌ alpha-D-glucose 1-phosphate(2-) | intracellular | 5.4.2.10, 5.4.2.2, 5.4.2.5, 5.4.2.6, 5.4.2.8 | glmM | -
MNXR37123_i: UTP:alpha-D-glucose-1-phosphate uridylyltransferase | H(+) + diphosphate(3-) + UDP-D-glucose(2-) ⇌ H(+) + UTP (3-) + alpha-D-glucose 1-phosphate(2-) | intracellular | 2.7.7.9 | SIH_RS02380 or SIH_RS02745 | -
MNXR5200_i: UTP:N-acetyl-alpha-D-glucosamine-1-phosphate uridylyltransferase | H(+) + diphosphate(3-) + UDP-N-acetyl-alpha-D-glucosamine(2-) ⇌ H(+) + UTP (3-) + N-acetyl-alpha-D-glucosamine 1-phosphate(2-) | intracellular | 2.7.7.23 | spn | -
MNXR2417_i: Acetyl-CoA:D-glucosamine-1-phosphate N-acetyltransferase | H(+) + CoA + N-acetyl-alpha-D-glucosamine 1-phosphate(2-) ⇌ acetyl-CoA(4-) + alpha-D-glucosamine 1-phosphate(1-) | intracellular | 2.3.1.157 | spn | -
MNXR375_i: acetyl-CoA:D-glucosamine-6-phosphate N-acetyltransferase | H(+) + CoA + N-acetyl-D-glucosamine 6-phosphate ⇌ acetyl-CoA(4-) + 2-ammonio-2-deoxy-D-glucopyranose 6-phosphate(1-) | intracellular | 2.3.1.4 | nagA | -
MNXR35641_i: D-mannose-6-phosphate aldose-ketose-isomerase | beta-D-fructofuranose 6-phosphate(2-) ⇌ D-mannopyranose 6-phosphate(2-) | intracellular | 5.3.1.8 | SIH_RS00450 | -
MNXR4351_i: D-mannose 6-phosphate 1,6-phosphomutase | alpha-D-mannose 1-phosphate(2-) ⇌ D-mannopyranose 6-phosphate(2-) | intracellular | 5.4.2.8 | glmM | -
MNXR3412_i: GTP:alpha-D-mannose-1-phosphate guanylyltransferase | H(+) + GTP + alpha-D-mannose 1-phosphate(2-) ⇌ diphosphate(3-) + GDP-alpha-D-mannose | intracellular | 2.7.7.13 | SIH_RS09265 | -
MNXR55693_i: GDP:D-mannose-1-phosphate guanylyltransferase | H(+) + GDP-alpha-D-mannose + phosphate ⇌ H(+) + GDP(2-) + alpha-D-mannose 1-phosphate(2-) | intracellular | 2.7.7.22 | SIH_RS09265 | -